# Biosynthesis of secondary metabolites - Oceanobacillus jeddahense (part 2 of 2)
KEGG pathway ojd01110
Organism: Oceanobacillus jeddahense (Prokaryotes > Bacteria > Bacilli > Oceanobacillus)
The steps and any description are KEGG's general ones. This genome's genes are matched to them by orthology.
Only part of this genome's gene assignments is listed here.

Further reactions:
* Propanoyl-CoA + Acetyl-CoA <=> 2-Methylacetoacetyl-CoA. Propanoyl-CoA + Acetyl-CoA <=> CoA + 2-Methylacetoacetyl-CoA (R00927, EC 2.3.1.16). Catalysed by acetyl-CoA acyltransferase: NP439_18325, NP439_19705.
* cis-beta-D-Glucosyl-2-hydroxycinnamate <=> cis-2-Hydroxycinnamate. cis-beta-D-Glucosyl-2-hydroxycinnamate + H2O <=> cis-2-Hydroxycinnamate + D-Glucose (R04998, EC 3.2.1.21). Catalysed by beta-glucosidase: NP439_03240.
* Acetaldehyde <=> Acetate. Acetaldehyde + NADP+ + H2O <=> Acetate + NADPH + H+ (R00711, EC 1.2.1.-). Catalysed by aldehyde dehydrogenase: NP439_19305.
* Malonyl-CoA <=> Dodecanoyl-[acyl-carrier protein]. Malonyl-CoA + Acetyl-CoA <=> Dodecanoyl-[acyl-carrier protein] (R11671). Catalysed by 3-oxoacyl-[acyl-carrier protein] reductase: NP439_01405, NP439_15655, fabG (NP439_16125), NP439_20390, NP439_20785, NP439_20905, NP439_23540, NP439_24095; enoyl-[acyl-carrier protein] reductase I: fabI (NP439_01435); [acyl-carrier-protein] S-malonyltransferase: fabD.
* Oxaloacetate <=> Phosphoenolpyruvate. ATP + Oxaloacetate <=> ADP + Phosphoenolpyruvate + CO2 (R00341, EC 4.1.1.49). Catalysed by phosphoenolpyruvate carboxykinase (ATP): pckA (NP439_17865).
* Phosphoenolpyruvate + Glycerone <=> Pyruvate + Glycerone phosphate (R01012, EC 2.7.1.121). Catalysed by phosphoenolpyruvate---glycerone phosphotransferase subunit DhaK: NP439_01340, dhaK (NP439_18845).
* Pyruvate <=> Phosphoenolpyruvate. ATP + Pyruvate <=> ADP + Phosphoenolpyruvate (R00200, EC 2.7.1.40). Catalysed by pyruvate kinase: pyk (NP439_16900).
* Pyruvate <=> Acetyl-CoA. Pyruvate + CoA + NAD+ <=> Acetyl-CoA + CO2 + NADH + H+ (R00209, EC 1.2.1.104). Catalysed by pyruvate dehydrogenase E1 component subunit alpha: pdhA (NP439_16680); pyruvate dehydrogenase E1 component subunit beta: NP439_16675; dihydrolipoyl dehydrogenase: lpdA; pyruvate dehydrogenase E2 component (dihydrolipoyllysine-residue acetyltransferase): NP439_10570, NP439_16670.
* L-Tyrosine <=> 3-(4-Hydroxyphenyl)pyruvate. L-Tyrosine + 2-Oxoglutarate <=> 3-(4-Hydroxyphenyl)pyruvate + L-Glutamate (R00734, EC 2.6.1.9). Catalysed by histidinol-phosphate aminotransferase: hisC.
* Dimethylallyl diphosphate <=> tRNA containing 6-isopentenyladenosine. Dimethylallyl diphosphate + tRNA adenine <=> Diphosphate + tRNA containing 6-isopentenyladenosine (R01122, EC 2.5.1.75). Catalysed by tRNA dimethylallyltransferase: miaA (NP439_15575).
* Menaquinone <=> Menaquinol. Menaquinone + H+ + NADH <=> Menaquinol + NAD+ (R02964, EC 1.6.5.2). Catalysed by NAD(P)H dehydrogenase (quinone): NP439_20200; NAD(P)H dehydrogenase (quinone): wrbA (NP439_02395).
* Phylloquinol <=> Phylloquinone. Phylloquinone + NADH + H+ <=> Phylloquinol + NAD+ (R03816, EC 1.6.5.2). Catalysed by NAD(P)H dehydrogenase (quinone): NP439_20200; NAD(P)H dehydrogenase (quinone): wrbA.
* Diacetyl <=> (S)-Acetoin. Diacetyl + NADH + H+ <=> (S)-Acetoin + NAD+ (R09078, EC 1.1.1.304). Catalysed by meso-butanediol dehydrogenase / (S,S)-butanediol dehydrogenase / diacetyl reductase: NP439_03945.
* L-Valine <=> 3-Methyl-2-oxobutanoic acid. L-Valine + H2O + NAD+ <=> 3-Methyl-2-oxobutanoic acid + Ammonia + NADH + H+ (R01434, EC 1.4.1.9). Catalysed by leucine dehydrogenase: NP439_12450.
* L-Isoleucine <=> (S)-3-Methyl-2-oxopentanoic acid. L-Isoleucine + NAD+ + H2O <=> (S)-3-Methyl-2-oxopentanoic acid + Ammonia + NADH + H+ (R02196, EC 1.4.1.9). Catalysed by leucine dehydrogenase: NP439_12450.
* 2-Oxoglutarate <=> Succinyl-CoA. 2-Oxoglutarate + CoA + NAD+ <=> Succinyl-CoA + CO2 + NADH + H+ (R08549, EC 1.2.1.105). Catalysed by 2-oxoglutarate dehydrogenase E1 component: NP439_10945; dihydrolipoyl dehydrogenase: lpdA; 2-oxoglutarate dehydrogenase E2 component (dihydrolipoamide succinyltransferase): odhB (NP439_10950).
* L-Glutamate <=> 2-Oxoglutarate. 2 L-Glutamate + NADP+ <=> L-Glutamine + 2-Oxoglutarate + NADPH + H+ (R00114, EC 1.4.1.13). Catalysed by glutamate synthase (NADPH) large chain: gltB (NP439_12390); glutamate synthase (NADPH) small chain: NP439_12395.
* L-Glutamate <=> L-Glutamyl 5-phosphate. ATP + L-Glutamate <=> ADP + L-Glutamyl 5-phosphate (R00239, EC 2.7.2.11). Catalysed by glutamate 5-kinase: proB (NP439_10760).
* L-Glutamate <=> N-Acetyl-L-glutamate. Acetyl-CoA + L-Glutamate <=> CoA + N-Acetyl-L-glutamate (R00259, EC 2.3.1.1). Catalysed by glutamate N-acetyltransferase / amino-acid N-acetyltransferase: argJ (NP439_10880).
* N-Acetyl-L-glutamate <=> N-Acetyl-L-glutamate 5-phosphate. ATP + N-Acetyl-L-glutamate <=> ADP + N-Acetyl-L-glutamate 5-phosphate (R02649, EC 2.7.2.8). Catalysed by acetylglutamate kinase: argB (NP439_10885).
* L-Glutamate + L-Aspartate 4-semialdehyde <=> 2-Oxoglutarate + L-2,4-Diaminobutanoate (R06977, EC 2.6.1.76). Catalysed by diaminobutyrate-2-oxoglutarate transaminase: ectB (NP439_10230).
* Uroporphyrinogen I <=> Coproporphyrinogen I. Uroporphyrinogen I <=> Coproporphyrinogen I + 4 CO2 (R04972, EC 4.1.1.37). Catalysed by uroporphyrinogen decarboxylase: hemE.
* Coproporphyrinogen III <=> Coproporphyrin III. Coproporphyrinogen III + 3 Oxygen <=> Coproporphyrin III + 3 Hydrogen peroxide (R04178, EC 1.3.3.15). Catalysed by protoporphyrinogen/coproporphyrinogen III oxidase: hemY.
* Heme <=> Heme O. Heme + H2O + trans,trans-Farnesyl diphosphate <=> Heme O + Diphosphate (R07411, EC 2.5.1.141). Catalysed by heme o synthase: cyoE (NP439_07705), cyoE (NP439_16575).
* Heme O <=> Heme A. Heme O + H2O + 2 Acceptor <=> Heme A + 2 Reduced acceptor (R07412, EC 1.17.99.9). Catalysed by heme a synthase: NP439_16580.
* 3-Phospho-D-glycerate <=> 3-Phospho-D-glyceroyl phosphate. ATP + 3-Phospho-D-glycerate <=> ADP + 3-Phospho-D-glyceroyl phosphate (R01512, EC 2.7.2.3). Catalysed by phosphoglycerate kinase: NP439_18725.
* 3-Phospho-D-glycerate <=> 3-Phosphonooxypyruvate. 3-Phospho-D-glycerate + NAD+ <=> 3-Phosphonooxypyruvate + NADH + H+ (R01513, EC 1.1.1.95). Catalysed by D-3-phosphoglycerate dehydrogenase / 2-oxoglutarate reductase: NP439_02755, NP439_04070, NP439_06150, serA (NP439_19585), NP439_23525.
* L-Serine <=> Pyruvate. L-Serine <=> Pyruvate + Ammonia (R00220, EC 4.3.1.17, 4.3.1.19). Catalysed by L-serine dehydratase: sdaAA (NP439_16150), sdaAB (NP439_16155); threonine dehydratase: NP439_18905, ilvA (NP439_19535).
* L-Serine <=> O-Phospho-L-serine. O-Phospho-L-serine + H2O <=> L-Serine + Orthophosphate (R00582, EC 3.1.3.3). Catalysed by phosphoserine phosphatase: NP439_19590.
* L-Cystathionine <=> L-Homocysteine. L-Cystathionine + H2O <=> L-Homocysteine + Ammonia + Pyruvate (R01286, EC 4.4.1.13). Catalysed by cysteine-S-conjugate beta-lyase: NP439_17970.
* 2-(2'-Methylthio)ethylmalic acid <=> 3-(2'-Methylthio)ethylmalic acid (R08620, EC 4.2.1.170). Catalysed by 3-isopropylmalate/(R)-2-methylmalate dehydratase large subunit: leuC, NP439_20870.
* 2-Oxo-5-methylthiopentanoic acid <=> Homomethionine. 2-Oxo-5-methylthiopentanoic acid + L-Amino acid <=> Homomethionine + 2-Oxo acid (R08622, EC 2.6.1.-). Catalysed by branched-chain amino acid aminotransferase: NP439_19595.
* L-Homocysteine <=> L-Methionine. Betaine + L-Homocysteine <=> N,N-Dimethylglycine + L-Methionine (R02821, EC 2.1.1.5). Catalysed by betaine-homocysteine S-methyltransferase: NP439_03915.
* L-Homocysteine <=> L-Methionine. S-Methyl-L-methionine + L-Homocysteine <=> 2 L-Methionine (R11063, EC 2.1.1.10). Catalysed by homocysteine S-methyltransferase: mmuM (NP439_03525).
* D-Glycerate <=> 2-Phospho-D-glycerate. D-Glycerate + ATP <=> 2-Phospho-D-glycerate + ADP (R08572, EC 2.7.1.165). Catalysed by glycerate 2-kinase: NP439_11780.
* 2-Phospho-D-glycerate <=> Phosphoenolpyruvate. 2-Phospho-D-glycerate <=> Phosphoenolpyruvate + H2O (R00658, EC 4.2.1.11). Catalysed by enolase 1/2/3: eno (NP439_18710).
* 2-Phospho-D-glycerate <=> 3-Phospho-D-glycerate (R01518, EC 5.4.2.11, 5.4.2.12). Catalysed by 2,3-bisphosphoglycerate-dependent phosphoglycerate mutase: NP439_01005, NP439_02715, gpmA (NP439_03515); 2,3-bisphosphoglycerate-independent phosphoglycerate mutase: gpmI (NP439_18715).
* Ammonia <=> L-Glutamine. L-Glutamine + H2O <=> L-Glutamate + Ammonia (R00256, EC 3.5.1.2, 6.3.5.5). Catalysed by glutaminase: NP439_08570; carbamoyl-phosphate synthase large subunit: carB; carbamoyl-phosphate synthase small subunit: NP439_16300; phosphoribosylformylglycinamidine synthase subunit PurQ / glutaminase: purQ (NP439_08000).
* L-Proline <=> (S)-1-Pyrroline-5-carboxylate. L-Proline + NAD+ <=> (S)-1-Pyrroline-5-carboxylate + NADH + H+ (R01248, EC 1.5.1.2). Catalysed by pyrroline-5-carboxylate reductase: proC (NP439_00080).
* L-Proline <=> (S)-1-Pyrroline-5-carboxylate. L-Proline + NADP+ <=> (S)-1-Pyrroline-5-carboxylate + NADPH + H+ (R01251, EC 1.5.1.2). Catalysed by pyrroline-5-carboxylate reductase: proC.
* L-Proline <=> (S)-1-Pyrroline-5-carboxylate. L-Proline + Quinone <=> (S)-1-Pyrroline-5-carboxylate + Hydroquinone (R01253, EC 1.5.5.2). Catalysed by proline dehydrogenase: NP439_11575.
* ATP + Glycerol <=> ADP + sn-Glycerol 3-phosphate (R00847, EC 2.7.1.30). Catalysed by glycerol kinase: glpK (NP439_01355), glpK (NP439_04265), glpK (NP439_18850), glpK (NP439_23190).
* Links Glycerol and Glycerone. Glycerol + NAD+ <=> Glycerone + NADH + H+ (R01034, EC 1.1.1.6). Catalysed by glycerol dehydrogenase: NP439_08045; glycerol dehydrogenase: NP439_01370.
* Links D-Glyceraldehyde and D-Glycerate. D-Glyceraldehyde + NAD+ + H2O <=> D-Glycerate + NADH + H+ (R01752, EC 1.2.1.3). Catalysed by aldehyde dehydrogenase (NAD+): NP439_01430, NP439_02205, NP439_12515, NP439_20470.
* Phosphatidate <=> CDP-diacylglycerol. CTP + Phosphatidate <=> Diphosphate + CDP-diacylglycerol (R01799, EC 2.7.7.41). Catalysed by phosphatidate cytidylyltransferase: NP439_15805.
* Phosphatidate <=> 1-Acyl-sn-glycerol 3-phosphate. Phosphatidate + CoA <=> 1-Acyl-sn-glycerol 3-phosphate + Acyl-CoA (R02241, EC 2.3.1.51). Catalysed by 1-acyl-sn-glycerol-3-phosphate acyltransferase: NP439_22005.
* 1,2-Diacyl-sn-glycerol <=> Phosphatidate. ATP + 1,2-Diacyl-sn-glycerol <=> ADP + Phosphatidate (R02240, EC 2.7.1.107). Catalysed by diacylglycerol kinase (ATP): NP439_15050; diacylglycerol kinase (ATP): NP439_08100.
* ADP <=> ATP. ATP + NDP <=> ADP + Nucleoside triphosphate (R00331, EC 2.7.4.6). Catalysed by nucleoside-diphosphate kinase: ndk (NP439_12845).
* L-Ornithine <=> L-Glutamate 5-semialdehyde. L-Ornithine + 2-Oxoglutarate <=> L-Glutamate 5-semialdehyde + L-Glutamate (R00667, EC 2.6.1.13). Catalysed by ornithine--oxo-acid transaminase: NP439_17660.
* L-Glutamate 5-semialdehyde <=> L-Glutamyl 5-phosphate. L-Glutamate 5-semialdehyde + Orthophosphate + NADP+ <=> L-Glutamyl 5-phosphate + NADPH + H+ (R03313, EC 1.2.1.41). Catalysed by glutamate-5-semialdehyde dehydrogenase: NP439_10765.
* N-Acetyl-L-glutamate 5-semialdehyde <=> N-Acetyl-L-glutamate 5-phosphate. N-Acetyl-L-glutamate 5-semialdehyde + Orthophosphate + NADP+ <=> N-Acetyl-L-glutamate 5-phosphate + NADPH + H+ (R03443, EC 1.2.1.38). Catalysed by N-acetyl-gamma-glutamyl-phosphate reductase: argC (NP439_10875).
* sn-Glycerol 3-phosphate <=> Glycerone phosphate. sn-Glycerol 3-phosphate + NAD+ <=> Glycerone phosphate + NADH + H+ (R00842, EC 1.1.1.94). Catalysed by glycerol-3-phosphate dehydrogenase (NAD(P)+): NP439_12795.
* sn-Glycerol 3-phosphate <=> Glycerone phosphate. sn-Glycerol 3-phosphate + NADP+ <=> Glycerone phosphate + NADPH + H+ (R00844, EC 1.1.1.94). Catalysed by glycerol-3-phosphate dehydrogenase (NAD(P)+): NP439_12795.
* sn-Glycerol 3-phosphate <=> Glycerone phosphate. sn-Glycerol 3-phosphate + FAD <=> Glycerone phosphate + FADH2 (R00848, EC 1.1.5.3). Catalysed by glycerol-3-phosphate dehydrogenase: NP439_01395, NP439_10525, NP439_18835.
* sn-Glycerol 3-phosphate <=> 1-Acyl-sn-glycerol 3-phosphate. Acyl phosphate + sn-Glycerol 3-phosphate <=> 1-Acyl-sn-glycerol 3-phosphate + Orthophosphate (R12241, EC 2.3.1.275). Catalysed by acyl phosphate:glycerol-3-phosphate acyltransferase: plsY (NP439_09485), plsY (NP439_14515).
* D-Ribulose 5-phosphate <=> D-Xylulose 5-phosphate (R01529, EC 5.1.3.1). Catalysed by ribulose-phosphate 3-epimerase: rpe (NP439_16185), rpe (NP439_20490), NP439_23685.
* 2-Polyprenyl-6-methoxy-1,4-benzoquinone <=> 2-Polyprenyl-3-methyl-6-methoxy-1,4-benzoquinone. 2-Polyprenyl-6-methoxy-1,4-benzoquinone + S-Adenosyl-L-methionine <=> 2-Polyprenyl-3-methyl-6-methoxy-1,4-benzoquinone + S-Adenosyl-L-homocysteine (R08774). Catalysed by demethylmenaquinone methyltransferase / 2-methoxy-6-polyprenyl-1,4-benzoquinol methylase: menG.
* D-Fructose 6-phosphate <=> D-Fructose 1,6-bisphosphate. ATP + D-Fructose 6-phosphate <=> ADP + D-Fructose 1,6-bisphosphate (R00756, EC 2.7.1.11). Catalysed by 6-phosphofructokinase 1: pfkA (NP439_16905).
* D-Fructose 1,6-bisphosphate <=> Glycerone phosphate + D-Glyceraldehyde 3-phosphate (R01068, EC 4.1.2.13). Catalysed by fructose-bisphosphate aldolase, class I: NP439_22860; fructose-bisphosphate aldolase, class II: NP439_03860, fba (NP439_21800).
* D-Glyceraldehyde 3-phosphate <=> Glycerone phosphate (R01015, EC 5.3.1.1). Catalysed by triosephosphate isomerase (TIM): tpiA (NP439_01350), tpiA (NP439_18720).
* D-Glyceraldehyde 3-phosphate <=> 3-Phospho-D-glyceroyl phosphate. D-Glyceraldehyde 3-phosphate + Orthophosphate + NAD+ <=> 3-Phospho-D-glyceroyl phosphate + NADH + H+ (R01061, EC 1.2.1.12, 1.2.1.59). Catalysed by glyceraldehyde 3-phosphate dehydrogenase (phosphorylating): gap (NP439_18730); glyceraldehyde-3-phosphate dehydrogenase (NAD(P)+) (phosphorylating): NP439_11685.
* D-Glyceraldehyde 3-phosphate <=> 3-Phospho-D-glyceroyl phosphate. D-Glyceraldehyde 3-phosphate + Orthophosphate + NADP+ <=> 3-Phospho-D-glyceroyl phosphate + NADPH + H+ (R01063, EC 1.2.1.59). Catalysed by glyceraldehyde-3-phosphate dehydrogenase (NAD(P)+) (phosphorylating): NP439_11685.
* D-Glyceraldehyde 3-phosphate + D-Fructose 6-phosphate <=> D-Erythrose 4-phosphate + D-Xylulose 5-phosphate. D-Fructose 6-phosphate + D-Glyceraldehyde 3-phosphate <=> D-Erythrose 4-phosphate + D-Xylulose 5-phosphate (R01067, EC 2.2.1.1). Catalysed by transketolase: NP439_11175, NP439_11180, tkt (NP439_14585), NP439_23055, NP439_23060.
* D-Glyceraldehyde 3-phosphate + Sedoheptulose 7-phosphate <=> D-Xylulose 5-phosphate + D-Ribose 5-phosphate. Sedoheptulose 7-phosphate + D-Glyceraldehyde 3-phosphate <=> D-Ribose 5-phosphate + D-Xylulose 5-phosphate (R01641, EC 2.2.1.1). Catalysed by transketolase: NP439_11175, NP439_11180, tkt, NP439_23055, NP439_23060.
* D-Ribose 5-phosphate <=> 5-Phospho-alpha-D-ribose 1-diphosphate. ATP + D-Ribose 5-phosphate <=> AMP + 5-Phospho-alpha-D-ribose 1-diphosphate (R01049, EC 2.7.6.1). Catalysed by ribose-phosphate pyrophosphokinase: NP439_00335, NP439_20605.
* D-Ribose 5-phosphate <=> D-Ribulose 5-phosphate (R01056, EC 5.3.1.6). Catalysed by ribose 5-phosphate isomerase A: rpiA (NP439_19505), rpiA (NP439_19895); ribose 5-phosphate isomerase B: rpiB (NP439_01360).
* D-Glyceraldehyde 3-phosphate + Sedoheptulose 7-phosphate <=> D-Erythrose 4-phosphate + D-Fructose 6-phosphate. Sedoheptulose 7-phosphate + D-Glyceraldehyde 3-phosphate <=> D-Erythrose 4-phosphate + D-Fructose 6-phosphate (R08575, EC 2.2.1.2). Catalysed by transaldolase: fsa (NP439_21795).
* D-Fructose 6-phosphate <=> D-Fructose 1,6-bisphosphate. D-Fructose 1,6-bisphosphate + H2O <=> D-Fructose 6-phosphate + Orthophosphate (R00762, EC 3.1.3.11). Catalysed by fructose-1,6-bisphosphatase II: glpX (NP439_00685); fructose-1,6-bisphosphatase III: NP439_03750.
* 2-Oxoadipate <=> Glutaryl-CoA. 2-Oxoadipate + CoA + NAD+ <=> Glutaryl-CoA + CO2 + NADH + H+ (R01933, EC 1.2.1.-). Catalysed by dihydrolipoyl dehydrogenase: lpdA; 2-oxoglutarate dehydrogenase E2 component (dihydrolipoamide succinyltransferase): odhB.
* Indole <=> L-Tryptophan. L-Serine + Indole <=> L-Tryptophan + H2O (R00674, EC 4.2.1.20). Catalysed by tryptophan synthase alpha chain: trpA; tryptophan synthase beta chain: trpB.
* 2,3,4,5-Tetrahydrodipicolinate <=> N-Acetyl-L-2-amino-6-oxopimelate. 2,3,4,5-Tetrahydrodipicolinate + Acetyl-CoA + H2O <=> N-Acetyl-L-2-amino-6-oxopimelate + CoA (R04364, EC 2.3.1.89). Catalysed by tetrahydrodipicolinate N-acetyltransferase: dapD (NP439_16735).
* L-Arginine <=> Urea + L-Ornithine. L-Arginine + H2O <=> L-Ornithine + Urea (R00551, EC 3.5.3.1). Catalysed by arginase: NP439_06945.
* Prephenate <=> 3-(4-Hydroxyphenyl)pyruvate. Prephenate + NAD+ <=> 3-(4-Hydroxyphenyl)pyruvate + CO2 + NADH + H+ (R01728, EC 1.3.1.12). Catalysed by prephenate dehydrogenase: NP439_12875.
* Isocitrate <=> Oxalosuccinate. Isocitrate + NADP+ <=> Oxalosuccinate + NADPH + H+ (R01899, EC 1.1.1.42). Catalysed by isocitrate dehydrogenase: icd (NP439_16880).
* Oxalosuccinate <=> 2-Oxoglutarate. Oxalosuccinate <=> 2-Oxoglutarate + CO2 (R00268, EC 1.1.1.42). Catalysed by isocitrate dehydrogenase: icd.
* (S)-Malate <=> Oxaloacetate. (S)-Malate + Quinone <=> Oxaloacetate + Hydroquinone (R00361, EC 1.1.5.4). Catalysed by malate dehydrogenase (quinone): mqo (NP439_05485).
* (S)-Malate <=> Fumarate. (S)-Malate <=> Fumarate + H2O (R01082, EC 4.2.1.2). Catalysed by fumarate hydratase, class II: fumC (NP439_11085).
* D-Glucose 1-phosphate <=> alpha-D-Glucose 6-phosphate (R00959, EC 5.4.2.2). Catalysed by phosphoglucomutase: NP439_03570.
* alpha-D-Glucose 6-phosphate <=> beta-D-Glucose 6-phosphate (R02739, EC 5.3.1.9). Catalysed by glucose-6-phosphate isomerase: NP439_17965; glucose-6-phosphate isomerase, archaeal: NP439_20150, NP439_21055.
* beta-D-Glucose 6-phosphate <=> D-Glucono-1,5-lactone 6-phosphate. beta-D-Glucose 6-phosphate + NADP+ <=> D-Glucono-1,5-lactone 6-phosphate + NADPH + H+ (R02736, EC 1.1.1.363, 1.1.1.49). Catalysed by glucose-6-phosphate 1-dehydrogenase: zwf (NP439_21490).
* D-Glucono-1,5-lactone 6-phosphate <=> 6-Phospho-D-gluconate. D-Glucono-1,5-lactone 6-phosphate + H2O <=> 6-Phospho-D-gluconate (R02035, EC 3.1.1.31). Catalysed by 6-phosphogluconolactonase: NP439_11585.
* 6-Phospho-D-gluconate <=> D-Ribulose 5-phosphate. 6-Phospho-D-gluconate + NADP+ <=> D-Ribulose 5-phosphate + CO2 + NADPH + H+ (R01528, EC 1.1.1.44). Catalysed by 6-phosphogluconate dehydrogenase: gndA (NP439_01165), gnd (NP439_03450).
* 6-Phospho-D-gluconate <=> D-Ribulose 5-phosphate. 6-Phospho-D-gluconate + NAD+ <=> D-Ribulose 5-phosphate + CO2 + NADH + H+ (R10221, EC 1.1.1.343). Catalysed by 6-phosphogluconate dehydrogenase: gndA, gnd.
* beta-D-Glucose 6-phosphate <=> D-Glucono-1,5-lactone 6-phosphate. beta-D-Glucose 6-phosphate + NAD+ <=> D-Glucono-1,5-lactone 6-phosphate + NADH + H+ (R10907, EC 1.1.1.363). Catalysed by glucose-6-phosphate 1-dehydrogenase: zwf.
* alpha-D-Glucose 6-phosphate <=> beta-D-Fructose 6-phosphate (R02740, EC 5.3.1.9). Catalysed by glucose-6-phosphate isomerase: NP439_17965; glucose-6-phosphate isomerase, archaeal: NP439_20150, NP439_21055.
* alpha-D-Glucose 6-phosphate <=> D-Fructose 6-phosphate (R13199, EC 5.3.1.9). Catalysed by glucose-6-phosphate isomerase: NP439_17965; glucose-6-phosphate isomerase, archaeal: NP439_20150, NP439_21055.
* D-Glucose 1-phosphate <=> D-Glucose 6-phosphate (R08639, EC 5.4.2.2). Catalysed by phosphoglucomutase: NP439_03570.
* D-Glucose 6-phosphate <=> D-Glucose. ATP + D-Glucose <=> ADP + D-Glucose 6-phosphate (R00299, EC 2.7.1.2). Catalysed by glucokinase: NP439_14860.
* D-Gluconic acid <=> 6-Phospho-D-gluconate. ATP + D-Gluconic acid <=> ADP + 6-Phospho-D-gluconate (R01737, EC 2.7.1.12). Catalysed by gluconokinase: gntK (NP439_03440).
* D-Glucose 6-phosphate <=> D-Fructose 6-phosphate (R00771, EC 5.3.1.9). Catalysed by glucose-6-phosphate isomerase: NP439_17965; glucose-6-phosphate isomerase, archaeal: NP439_20150, NP439_21055.
* 1D-myo-Inositol 3-phosphate <=> myo-Inositol. 1D-myo-Inositol 3-phosphate + H2O <=> myo-Inositol + Orthophosphate (R01187, EC 3.1.3.25). Catalysed by myo-inositol-1(or 4)-monophosphatase: NP439_16625.
* Starch <=> D-Glucose 1-phosphate. Starch + Orthophosphate <=> Amylose + D-Glucose 1-phosphate (R02111, EC 2.4.1.1). Catalysed by glycogen phosphorylase: NP439_03600.
* Starch <=> Maltose + Dextrin. Starch <=> Dextrin + Maltose (R02112, EC 3.2.1.1, 3.2.1.133). Catalysed by alpha-amylase: NP439_21710; cyclomaltodextrinase / maltogenic alpha-amylase / neopullulanase: NP439_19385.
* Maltodextrin <=> Maltose. Maltodextrin + H2O <=> Maltose (R11262, EC 3.2.1.1, 3.2.1.133). Catalysed by alpha-amylase: NP439_21710; cyclomaltodextrinase / maltogenic alpha-amylase / neopullulanase: NP439_19385.
* alpha,alpha-Trehalose <=> D-Glucose. alpha,alpha-Trehalose + Orthophosphate <=> D-Glucose + beta-D-Glucose 1-phosphate (R02727, EC 2.4.1.64). Catalysed by alpha,alpha-trehalose phosphorylase: NP439_15380.
* L-Homoserine <=> O-Succinyl-L-homoserine. Succinyl-CoA + L-Homoserine <=> CoA + O-Succinyl-L-homoserine (R01777, EC 2.3.1.46). Catalysed by homoserine O-acetyltransferase/O-succinyltransferase: NP439_21145; homoserine O-succinyltransferase/O-acetyltransferase: metA (NP439_04555).
* O-Succinyl-L-homoserine <=> Succinate + L-Cystathionine. O-Succinyl-L-homoserine + L-Cysteine <=> L-Cystathionine + Succinate (R03260, EC 2.5.1.48). Catalysed by cystathionine gamma-synthase: NP439_11620.
* Succinate <=> Succinyl-CoA. ATP + Succinate + CoA <=> ADP + Orthophosphate + Succinyl-CoA (R00405, EC 6.2.1.5). Catalysed by succinyl-CoA synthetase alpha subunit: sucD (NP439_16025); succinyl-CoA synthetase beta subunit: sucC (NP439_16030).
* Succinate <=> Fumarate. Quinone + Succinate <=> Hydroquinone + Fumarate (R02164, EC 1.3.5.1). Catalysed by succinate dehydrogenase flavoprotein subunit: sdhA (NP439_11915); succinate dehydrogenase iron-sulfur subunit: sdhB (NP439_11920); succinate dehydrogenase cytochrome b subunit: NP439_11910.
* L-Threonine <=> Glycine. L-Threonine <=> Glycine + Acetaldehyde (R00751, EC 4.1.2.48). Catalysed by threonine aldolase: NP439_05805.
* L-Threonine <=> 2-Oxobutanoate. L-Threonine <=> 2-Oxobutanoate + Ammonia (R00996, EC 4.3.1.19). Catalysed by threonine dehydratase: NP439_18905, ilvA.
* Penicillin <=> Penicilloic acid. Penicillin + H2O <=> Penicilloic acid (R06363, EC 3.5.2.6). Catalysed by beta-lactamase class A: bla (NP439_02915).
* Fe-coproporphyrin III <=> Coproporphyrin III. Fe-coproporphyrin III + 2 H+ <=> Coproporphyrin III + Fe2+ (R11329, EC 4.99.1.9). Catalysed by protoporphyrin/coproporphyrin ferrochelatase: hemH.
* Aminofructose 6-phosphate <=> Iminoerythrose 4-phosphate. Aminofructose 6-phosphate + D-Ribose 5-phosphate <=> Iminoerythrose 4-phosphate + Sedoheptulose 7-phosphate (R06590, EC 2.2.1.1). Catalysed by transketolase: NP439_11175, NP439_11180, tkt, NP439_23055, NP439_23060.
* AMP <=> ADP. ATP + AMP <=> 2 ADP (R00127, EC 2.7.4.3). Catalysed by adenylate kinase: NP439_00800.
* IMP <=> 1-(5'-Phosphoribosyl)-5-formamido-4-imidazolecarboxamide. IMP + H2O <=> 1-(5'-Phosphoribosyl)-5-formamido-4-imidazolecarboxamide (R01127, EC 3.5.4.10). Catalysed by phosphoribosylaminoimidazolecarboxamide formyltransferase / IMP cyclohydrolase: purH (NP439_08025).
* IMP <=> Xanthosine 5'-phosphate. IMP + NAD+ + H2O <=> Xanthosine 5'-phosphate + NADH + H+ (R01130, EC 1.1.1.205). Catalysed by IMP dehydrogenase: guaB (NP439_00050).
* Xanthosine 5'-phosphate <=> Xanthine. Xanthosine 5'-phosphate + Diphosphate <=> Xanthine + 5-Phospho-alpha-D-ribose 1-diphosphate (R02142, EC 2.4.2.22, 2.4.2.8). Catalysed by hypoxanthine phosphoribosyltransferase: hpt (NP439_00425); xanthine phosphoribosyltransferase: NP439_10810.
* Xanthosine <=> Xanthine. Xanthosine + Orthophosphate <=> Xanthine + alpha-D-Ribose 1-phosphate (R02297, EC 2.4.2.1). Catalysed by purine-nucleoside phosphorylase: NP439_19740; purine-nucleoside phosphorylase: deoD (NP439_17990).
* L-Asparagine <=> L-Aspartate. L-Asparagine + H2O <=> L-Aspartate + Ammonia (R00485, EC 3.5.1.1). Catalysed by L-asparaginase: NP439_12745.
* Sulfate <=> Adenylyl sulfate. ATP + Sulfate <=> Diphosphate + Adenylyl sulfate (R00529, EC 2.7.7.4). Catalysed by sulfate adenylyltransferase: sat (NP439_10410), sat (NP439_18235).
* L-Asparagine <=> L-Aspartate. ATP + L-Aspartate + L-Glutamine + H2O <=> AMP + Diphosphate + L-Asparagine + L-Glutamate (R00578, EC 6.3.5.4). Catalysed by asparagine synthase (glutamine-hydrolysing): asnB (NP439_19495).
* N-Acetylornithine <=> L-Ornithine. N-Acetylornithine + H2O <=> Acetate + L-Ornithine (R00669, EC 3.5.1.16). Catalysed by acetylornithine deacetylase: NP439_03310.
* (S)-Lactate <=> Pyruvate. (S)-Lactate + NAD+ <=> Pyruvate + NADH + H+ (R00703, EC 1.1.1.27). Catalysed by L-lactate dehydrogenase: NP439_23085.
* Ethanol <=> Acetaldehyde. Ethanol + NAD+ <=> Acetaldehyde + NADH + H+ (R00754, EC 1.1.1.1). Catalysed by alcohol dehydrogenase: NP439_07100.
* 5-Phosphoribosylamine <=> 5-Phospho-alpha-D-ribose 1-diphosphate. 5-Phosphoribosylamine + Diphosphate + L-Glutamate <=> L-Glutamine + 5-Phospho-alpha-D-ribose 1-diphosphate + H2O (R01072, EC 2.4.2.14). Catalysed by amidophosphoribosyltransferase: purF (NP439_08010).
* L-Leucine <=> 4-Methyl-2-oxopentanoate. L-Leucine + H2O + NAD+ <=> 4-Methyl-2-oxopentanoate + Ammonia + NADH + H+ (R01088, EC 1.4.1.9). Catalysed by leucine dehydrogenase: NP439_12450.
* L-Leucine <=> 4-Methyl-2-oxopentanoate. L-Leucine + 2-Oxoglutarate <=> 4-Methyl-2-oxopentanoate + L-Glutamate (R01090, EC 2.6.1.42). Catalysed by branched-chain amino acid aminotransferase: NP439_19595.
* Butanoyl-CoA <=> Crotonoyl-CoA. Butanoyl-CoA + FAD <=> FADH2 + Crotonoyl-CoA (R01175, EC 1.3.8.1). Catalysed by butyryl-CoA dehydrogenase: NP439_21900.
* beta-D-Glucose <=> beta-D-Glucose 6-phosphate. ATP + beta-D-Glucose <=> ADP + beta-D-Glucose 6-phosphate (R01600, EC 2.7.1.2). Catalysed by glucokinase: NP439_14860.
* Apo-[acyl-carrier protein] <=> Acyl-carrier protein. CoA + Apo-[acyl-carrier protein] <=> Adenosine 3',5'-bisphosphate + Acyl-carrier protein (R01625, EC 2.7.8.7). Catalysed by holo-[acyl-carrier protein] synthase: acpS (NP439_05590).
* alpha-D-Glucose <=> alpha-D-Glucose 6-phosphate. ATP + alpha-D-Glucose <=> ADP + alpha-D-Glucose 6-phosphate (R01786, EC 2.7.1.2). Catalysed by glucokinase: NP439_14860.
* N-Acetylornithine <=> N-Acetyl-L-glutamate 5-semialdehyde. N-Acetylornithine + 2-Oxoglutarate <=> N-Acetyl-L-glutamate 5-semialdehyde + L-Glutamate (R02283, EC 2.6.1.11). Catalysed by acetylornithine/N-succinyldiaminopimelate aminotransferase: NP439_10890.
* Prunasin <=> Mandelonitrile. Prunasin + H2O <=> Mandelonitrile + D-Glucose (R02558, EC 3.2.1.21). Catalysed by beta-glucosidase: NP439_03240.
* N6-Acetyl-LL-2,6-diaminoheptanedioate <=> LL-2,6-Diaminoheptanedioate. N6-Acetyl-LL-2,6-diaminoheptanedioate + H2O <=> Acetate + LL-2,6-Diaminoheptanedioate (R02733, EC 3.5.1.47). Catalysed by N-acetyldiaminopimelate deacetylase: NP439_16730.
* (R,R)-Butane-2,3-diol <=> (R)-Acetoin. (R,R)-Butane-2,3-diol + NAD+ <=> (R)-Acetoin + NADH + H+ (R02946, EC 1.1.1.4). Catalysed by (R,R)-butanediol dehydrogenase / meso-butanediol dehydrogenase / diacetyl reductase: NP439_03500; meso-butanediol dehydrogenase / (S,S)-butanediol dehydrogenase / diacetyl reductase: NP439_03945.
* Prunasin <=> Amygdalin. Prunasin + D-Glucose <=> Amygdalin + H2O (R02985, EC 3.2.1.21). Catalysed by beta-glucosidase: NP439_03240.
* (S)-3-Hydroxybutanoyl-CoA <=> Crotonoyl-CoA. (S)-3-Hydroxybutanoyl-CoA <=> Crotonoyl-CoA + H2O (R03026, EC 4.2.1.150). Catalysed by short-chain-enoyl-CoA hydratase: NP439_04110, NP439_14470.
* (S)-2-Methylbutanoyl-CoA <=> 2-Methylbut-2-enoyl-CoA. (S)-2-Methylbutanoyl-CoA + Acceptor <=> 2-Methylbut-2-enoyl-CoA + Reduced acceptor (R03172, EC 1.3.8.1). Catalysed by butyryl-CoA dehydrogenase: NP439_21900.
* Links (S)-2-Methylbutanoyl-CoA and CoA. (S)-2-Methylbutanoyl-CoA + Enzyme N6-(dihydrolipoyl)lysine <=> CoA + [Dihydrolipoyllysine-residue (2-methylpropanoyl)transferase] S-(2-methylbutanoyl)dihydrolipoyllysine (R03174, EC 2.3.1.168). Catalysed by 2-oxoisovalerate dehydrogenase E2 component (dihydrolipoyl transacylase): NP439_12475.
* (S,S)-Butane-2,3-diol <=> (S)-Acetoin. (S,S)-Butane-2,3-diol + NAD+ <=> (S)-Acetoin + NADH + H+ (R03707, EC 1.1.1.76). Catalysed by meso-butanediol dehydrogenase / (S,S)-butanediol dehydrogenase / diacetyl reductase: NP439_03945.
* 5-Phosphoribosylamine <=> 5'-Phosphoribosylglycinamide. ATP + 5-Phosphoribosylamine + Glycine <=> ADP + Orthophosphate + 5'-Phosphoribosylglycinamide (R04144, EC 6.3.4.13). Catalysed by phosphoribosylamine---glycine ligase: purD (NP439_08030).
* 5'-Phosphoribosylglycinamide <=> 5'-Phosphoribosyl-N-formylglycinamide. 10-Formyltetrahydrofolate + 5'-Phosphoribosylglycinamide <=> Tetrahydrofolate + 5'-Phosphoribosyl-N-formylglycinamide (R04325, EC 2.1.2.2). Catalysed by phosphoribosylglycinamide formyltransferase 1: purN (NP439_08020).
* 5'-Phosphoribosyl-N-formylglycinamide <=> 2-(Formamido)-N1-(5'-phosphoribosyl)acetamidine. ATP + 5'-Phosphoribosyl-N-formylglycinamide + L-Glutamine + H2O <=> ADP + Orthophosphate + 2-(Formamido)-N1-(5'-phosphoribosyl)acetamidine + L-Glutamate (R04463, EC 6.3.5.3). Catalysed by phosphoribosylformylglycinamidine synthase subunit PurS: purS (NP439_07995); phosphoribosylformylglycinamidine synthase subunit PurQ / glutaminase: purQ; phosphoribosylformylglycinamidine synthase subunit PurL: purL (NP439_08005).
* 2-(Formamido)-N1-(5'-phosphoribosyl)acetamidine <=> Aminoimidazole ribotide. ATP + 2-(Formamido)-N1-(5'-phosphoribosyl)acetamidine <=> ADP + Orthophosphate + Aminoimidazole ribotide (R04208, EC 6.3.3.1). Catalysed by phosphoribosylformylglycinamidine cyclo-ligase: purM (NP439_08015).
* Aminoimidazole ribotide <=> 5-Carboxyamino-1-(5-phospho-D-ribosyl)imidazole. ATP + Aminoimidazole ribotide + HCO3- <=> ADP + Orthophosphate + 5-Carboxyamino-1-(5-phospho-D-ribosyl)imidazole (R07404, EC 6.3.4.18). Catalysed by 5-(carboxyamino)imidazole ribonucleotide synthase: purK (NP439_07980).
* 5-Carboxyamino-1-(5-phospho-D-ribosyl)imidazole <=> 1-(5-Phospho-D-ribosyl)-5-amino-4-imidazolecarboxylate (R07405, EC 5.4.99.18). Catalysed by 5-(carboxyamino)imidazole ribonucleotide mutase: purE (NP439_07975).
* 1-(5-Phospho-D-ribosyl)-5-amino-4-imidazolecarboxylate <=> 1-(5'-Phosphoribosyl)-5-amino-4-(N-succinocarboxamide)-imidazole. ATP + 1-(5-Phospho-D-ribosyl)-5-amino-4-imidazolecarboxylate + L-Aspartate <=> ADP + Orthophosphate + 1-(5'-Phosphoribosyl)-5-amino-4-(N-succinocarboxamide)-imidazole (R04591, EC 6.3.2.6). Catalysed by phosphoribosylaminoimidazole-succinocarboxamide synthase: NP439_07990.
* 1-(5'-Phosphoribosyl)-5-amino-4-(N-succinocarboxamide)-imidazole <=> 1-(5'-Phosphoribosyl)-5-amino-4-imidazolecarboxamide. 1-(5'-Phosphoribosyl)-5-amino-4-(N-succinocarboxamide)-imidazole <=> Fumarate + 1-(5'-Phosphoribosyl)-5-amino-4-imidazolecarboxamide (R04559, EC 4.3.2.2). Catalysed by adenylosuccinate lyase: purB (NP439_07985).
* 1-(5'-Phosphoribosyl)-5-amino-4-imidazolecarboxamide <=> 1-(5'-Phosphoribosyl)-5-formamido-4-imidazolecarboxamide. 10-Formyltetrahydrofolate + 1-(5'-Phosphoribosyl)-5-amino-4-imidazolecarboxamide <=> Tetrahydrofolate + 1-(5'-Phosphoribosyl)-5-formamido-4-imidazolecarboxamide (R04560, EC 2.1.2.3). Catalysed by phosphoribosylaminoimidazolecarboxamide formyltransferase / IMP cyclohydrolase: purH.
* 2-Octaprenyl-6-methoxy-1,4-benzoquinone <=> 2-Octaprenyl-3-methyl-6-methoxy-1,4-benzoquinone. 2-Octaprenyl-6-methoxy-1,4-benzoquinone + S-Adenosyl-L-methionine <=> 2-Octaprenyl-3-methyl-6-methoxy-1,4-benzoquinone + S-Adenosyl-L-homocysteine (R04990). Catalysed by demethylmenaquinone methyltransferase / 2-methoxy-6-polyprenyl-1,4-benzoquinol methylase: menG.
* meso-2,3-Butanediol <=> (S)-Acetoin. meso-2,3-Butanediol + NAD+ <=> (S)-Acetoin + NADH + H+ (R10504, EC 1.1.1.-). Catalysed by (R,R)-butanediol dehydrogenase / meso-butanediol dehydrogenase / diacetyl reductase: NP439_03500.
* meso-2,3-Butanediol <=> (R)-Acetoin. meso-2,3-Butanediol + NAD+ <=> (R)-Acetoin + NADH + H+ (R10505, EC 1.1.1.-). Catalysed by meso-butanediol dehydrogenase / (S,S)-butanediol dehydrogenase / diacetyl reductase: NP439_03945.
* Links Sinigrin and Sinigrin-6-phosphate. Sinigrin + Protein N(pi)-phospho-L-histidine <=> Sinigrin-6-phosphate + Protein histidine (R13791, EC 2.7.1.-). Catalysed by beta-glucoside PTS system EIICBA component: NP439_02960.
* UDP-glucose <=> D-Glucose 1-phosphate. UTP + D-Glucose 1-phosphate <=> Diphosphate + UDP-glucose (R00289, EC 2.7.7.9). Catalysed by UTP--glucose-1-phosphate uridylyltransferase: galU (NP439_21455).
* D-Fructose <=> D-Fructose 6-phosphate. ATP + D-Fructose <=> ADP + D-Fructose 6-phosphate (R00760, EC 2.7.1.4). Catalysed by fructokinase: NP439_22775.
* Sucrose <=> D-Fructose. Sucrose + H2O <=> D-Fructose + D-Glucose (R00801, EC 3.2.1.20, 3.2.1.26). Catalysed by alpha-glucosidase: NP439_03295, NP439_03605, NP439_19340, NP439_24215; beta-fructofuranosidase: NP439_03230, NP439_03305.
* (S)-3-Methyl-2-oxopentanoic acid + Enzyme N6-(lipoyl)lysine <=> [Dihydrolipoyllysine-residue (2-methylpropanoyl)transferase] S-(2-methylbutanoyl)dihydrolipoyllysine + CO2 (R04225, EC 1.2.4.4). Catalysed by 2-oxoisovalerate dehydrogenase E1 component subunit alpha: NP439_12465; 2-oxoisovalerate dehydrogenase E1 component subunit beta: NP439_12470.
* Enzyme N6-(dihydrolipoyl)lysine + NAD+ <=> Enzyme N6-(lipoyl)lysine + NADH + H+ (R07618, EC 1.8.1.4). Catalysed by dihydrolipoyl dehydrogenase: lpdA.

Other genes on the map:
* NP439_19995: nitric oxide synthase oxygenase [K00491; EC 1.14.14.47]
* ppdK (NP439_13155): pyruvate, phosphate dikinase [K01006; EC 2.7.9.1]
* plsX (NP439_16135): phosphate acyltransferase PlsX [K03621; EC 2.3.1.274]

Modules complete in this genome:
* Lysine biosynthesis, DAP aminotransferase pathway, aspartate => lysine (M00527)
* Valine/isoleucine biosynthesis, pyruvate => valine / 2-oxobutanoate => isoleucine (M00019)
* Cysteine biosynthesis, serine => cysteine (M00021)
* Shikimate pathway, phosphoenolpyruvate + erythrose-4P => chorismate (M00022)
* Tryptophan biosynthesis, chorismate => tryptophan (M00023)
* Riboflavin biosynthesis, plants and bacteria, GTP => riboflavin/FMN/FAD (M00125)
* C10-C20 isoprenoid biosynthesis, bacteria (M00364)
* Histidine biosynthesis, PRPP => histidine (M00026)
* Pantothenate biosynthesis, valine/L-aspartate => pantothenate (M00119)
* Threonine biosynthesis, aspartate => homoserine => threonine (M00018)
* Leucine biosynthesis, 2-oxoisovalerate => 2-oxoisocaproate (M00432)

Related pathways:
* Glycolysis / Gluconeogenesis; Citrate cycle (TCA cycle); Pentose phosphate pathway; Ascorbate and aldarate metabolism; Steroid biosynthesis; Ubiquinone and other terpenoid-quinone biosynthesis; Arginine biosynthesis; Purine metabolism; Alanine, aspartate and glutamate metabolism; Glycine, serine and threonine metabolism; Monobactam biosynthesis; Cysteine and methionine metabolism; Valine, leucine and isoleucine degradation; Valine, leucine and isoleucine biosynthesis; Lysine biosynthesis; Carbapenem biosynthesis; Histidine metabolism; Tryptophan metabolism; Phenylalanine, tyrosine and tryptophan biosynthesis; Novobiocin biosynthesis; Phosphonate and phosphinate metabolism; Cyanoamino acid metabolism; Starch and sucrose metabolism; Streptomycin biosynthesis; Polyketide sugar unit biosynthesis; Acarbose and validamycin biosynthesis; Glycerophospholipid metabolism; alpha-Linolenic acid metabolism; Glyoxylate and dicarboxylate metabolism; Butanoate metabolism; Riboflavin metabolism; Pantothenate and CoA biosynthesis; Porphyrin metabolism; Terpenoid backbone biosynthesis; Sesquiterpenoid and triterpenoid biosynthesis; Biosynthesis of various plant secondary metabolites
